Ribosome - Curtobacterium flaccumfaciens AGQB46
KEGG pathway cpoi03010
Organism: Curtobacterium flaccumfaciens AGQB46 (Prokaryotes > Bacteria > Actinomycetota > Curtobacterium)
Derived from the reference map by orthology, which does not show that the pathway is active here.
Only part of this genome's gene assignments is listed here.
Class: Genetic Information Processing > Translation

Genes
- rplA (OE229_14720): large subunit ribosomal protein L1 [K02863]
- rplJ (OE229_14635): large subunit ribosomal protein L10 [K02864]
- rplK (OE229_14725): large subunit ribosomal protein L11 [K02867]
- rplN (OE229_01475): large subunit ribosomal protein L14 [K02874]
- rplO (OE229_01435): large subunit ribosomal protein L15 [K02876]
- rplP (OE229_01490): large subunit ribosomal protein L16 [K02878]
- rplQ (OE229_01385): large subunit ribosomal protein L17 [K02879]
- rplR (OE229_01450): large subunit ribosomal protein L18 [K02881]
- rplT (OE229_00080): large subunit ribosomal protein L20 [K02887]
- rplU (OE229_08155): large subunit ribosomal protein L21 [K02888]
- rplV (OE229_01500): large subunit ribosomal protein L22 [K02890]
- rplW (OE229_01515): large subunit ribosomal protein L23 [K02892]
- rplX (OE229_01470): large subunit ribosomal protein L24 [K02895]
- rpmA (OE229_08160): large subunit ribosomal protein L27 [K02899]
- rpmB (OE229_04765): large subunit ribosomal protein L28 [K02902]
- rplC (OE229_01525): large subunit ribosomal protein L3 [K02906]
- rpmD (OE229_01440): large subunit ribosomal protein L30 [K02907]
- rpmF (OE229_13375): large subunit ribosomal protein L32 [K02911]
- rpmG (OE229_04770): large subunit ribosomal protein L33 [K02913]
- rpmH (OE229_02580): large subunit ribosomal protein L34 [K02914]
- rpmI (OE229_00085): large subunit ribosomal protein L35 [K02916]
- rpmJ (OE229_01405): large subunit ribosomal protein L36 [K02919]
- ykgO (OE229_15530): large subunit ribosomal protein L36 [K02919]
- rplE (OE229_01465): large subunit ribosomal protein L5 [K02931]
- rplL (OE229_14630): large subunit ribosomal protein L7/L12 [K02935]
- rplI (OE229_02495): large subunit ribosomal protein L9 [K02939]
- rpsA (OE229_12195): small subunit ribosomal protein S1 [K02945]
- rpsK (OE229_01395): small subunit ribosomal protein S11 [K02948]
- rpsL (OE229_01560): small subunit ribosomal protein S12 [K02950]
- rpsM (OE229_01400): small subunit ribosomal protein S13 [K02952]
- rpsN (OE229_04775): small subunit ribosomal protein S14 [K02954]
- rpsO (OE229_08375): small subunit ribosomal protein S15 [K02956]
- rpsP (OE229_13270): small subunit ribosomal protein S16 [K02959]
- rpsQ (OE229_01480): small subunit ribosomal protein S17 [K02961]
- rpsR (OE229_02500): small subunit ribosomal protein S18 [K02963]
- rpsS (OE229_01505): small subunit ribosomal protein S19 [K02965]
- rpsB (OE229_13190): small subunit ribosomal protein S2 [K02967]
- rpsC (OE229_01495): small subunit ribosomal protein S3 [K02982]
- rpsD (OE229_12465): small subunit ribosomal protein S4 [K02986]
- rpsE (OE229_01445): small subunit ribosomal protein S5 [K02988]
- rpsF (OE229_02510): small subunit ribosomal protein S6 [K02990]
- rpsG (OE229_01555): small subunit ribosomal protein S7 [K02992]
- rpsH (OE229_01460): small subunit ribosomal protein S8 [K02994]
- rpsI (OE229_01340): small subunit ribosomal protein S9 [K02996]
